Biosynthesis of secondary metabolites - Thiomonas arsenitoxydans (part 2 of 2)
KEGG pathway thi01110
Organism: Thiomonas arsenitoxydans (Prokaryotes > Bacteria > Betaproteobacteria > Thiomonas)
The steps and any description are KEGG's general ones. This genome's genes are matched to them by orthology.

[Further reactions]
  S-Farnesyl protein <=> Protein C-terminal S-farnesyl-L-cysteine. S-Farnesyl protein + H2O <=> Protein C-terminal S-farnesyl-L-cysteine + Peptide (R09845, EC 3.4.24.84). Catalysed by STE24 endopeptidase: THI_1192.
  Acyl-carrier protein + Malonyl-CoA <=> Malonyl-[acyl-carrier protein]. Malonyl-CoA + Acyl-carrier protein <=> CoA + Malonyl-[acyl-carrier protein] (R01626, EC 2.3.1.39). Catalysed by [acyl-carrier-protein] S-malonyltransferase: fabD (THI_2781).
  Acetyl-CoA <=> Malonyl-CoA. ATP + Acetyl-CoA + HCO3- <=> ADP + Orthophosphate + Malonyl-CoA (R00742, EC 6.4.1.2). Catalysed by acetyl-CoA carboxylase, biotin carboxylase subunit: accC (THI_2761); acetyl-CoA carboxylase carboxyl transferase subunit alpha: accA (THI_0446); acetyl-CoA carboxylase carboxyl transferase subunit beta: accD (THI_2697); acetyl-CoA carboxylase biotin carboxyl carrier protein: accB (THI_2760).
  Acetate <=> Acetyl-CoA. ATP + Acetate + CoA <=> AMP + Diphosphate + Acetyl-CoA (R00235, EC 6.2.1.1). Catalysed by acetyl-CoA synthetase: THI_1197, acsA (THI_2397).
  Propanoyl-CoA + Acetyl-CoA <=> 2-Methylacetoacetyl-CoA. Propanoyl-CoA + Acetyl-CoA <=> CoA + 2-Methylacetoacetyl-CoA (R00927, EC 2.3.1.16). Catalysed by acetyl-CoA acyltransferase: PED1.
  Acetaldehyde <=> Acetate. Acetaldehyde + NADP+ + H2O <=> Acetate + NADPH + H+ (R00711, EC 1.2.1.-). Catalysed by aldehyde dehydrogenase: aldB (THI_0486).
  Malonyl-CoA <=> Dodecanoyl-[acyl-carrier protein]. Malonyl-CoA + Acetyl-CoA <=> Dodecanoyl-[acyl-carrier protein] (R11671). Catalysed by 3-oxoacyl-[acyl-carrier protein] reductase: fabG1 (THI_2611), fabG2 (THI_2780), THI_2930, THI_3653; enoyl-[acyl-carrier protein] reductase I: fabI (THI_1608); [acyl-carrier-protein] S-malonyltransferase: fabD.
  Pyruvate <=> Phosphoenolpyruvate. ATP + Pyruvate + H2O <=> AMP + Phosphoenolpyruvate + Orthophosphate (R00199, EC 2.7.9.2). Catalysed by pyruvate, water dikinase: ppsA (THI_0513), ppsA (THI_2452).
  Pyruvate <=> Phosphoenolpyruvate. ATP + Pyruvate <=> ADP + Phosphoenolpyruvate (R00200, EC 2.7.1.40). Catalysed by pyruvate kinase: pykA (THI_1050), THI_2527.
  Pyruvate <=> Acetyl-CoA. Pyruvate + CoA + NAD+ <=> Acetyl-CoA + CO2 + NADH + H+ (R00209, EC 1.2.1.104). Catalysed by pyruvate dehydrogenase E1 component subunit alpha: THI_0517; pyruvate dehydrogenase E1 component subunit beta: pdhB (THI_0518); pyruvate dehydrogenase E1 component: aceE (THI_2680); dihydrolipoyl dehydrogenase: THI_0061, odhL, THI_2235, lpdA; pyruvate dehydrogenase E2 component (dihydrolipoyllysine-residue acetyltransferase): acoC (THI_0480), THI_0519, aceF (THI_2679).
  4-Coumarate <=> 4-Hydroxystyrene. 4-Coumarate <=> 4-Hydroxystyrene + CO2 (R02952, EC 4.1.1.102). Catalysed by flavin prenyltransferase: ubiX.
  Sinapyl alcohol <=> Syringyl lignin (R03919, EC 1.11.1.21). Catalysed by catalase-peroxidase: perA (THI_0295).
  L-Tyrosine <=> 3-(4-Hydroxyphenyl)pyruvate. L-Tyrosine + 2-Oxoglutarate <=> 3-(4-Hydroxyphenyl)pyruvate + L-Glutamate (R00734, EC 2.6.1.57, 2.6.1.9). Catalysed by histidinol-phosphate aminotransferase: THI_1114, hisC; aromatic-amino-acid transaminase: tyrB.
  Coniferyl alcohol <=> Guaiacyl lignin (R02596, EC 1.11.1.21). Catalysed by catalase-peroxidase: perA.
  4-Coumaryl alcohol <=> p-Hydroxyphenyl lignin (R04007, EC 1.11.1.21). Catalysed by catalase-peroxidase: perA.
  Dimethylallyl diphosphate <=> tRNA containing 6-isopentenyladenosine. Dimethylallyl diphosphate + tRNA adenine <=> Diphosphate + tRNA containing 6-isopentenyladenosine (R01122, EC 2.5.1.75). Catalysed by tRNA dimethylallyltransferase: miaA (THI_1563).
  Dimethylallyl diphosphate <=> 1-Hydroxy-2-methyl-2-butenyl 4-diphosphate. Dimethylallyl diphosphate + 2 Oxidized ferredoxin + H2O <=> 1-Hydroxy-2-methyl-2-butenyl 4-diphosphate + 2 Reduced ferredoxin + 2 H+ (R08210, EC 1.17.7.4). Catalysed by 4-hydroxy-3-methylbut-2-en-1-yl diphosphate reductase: ispH.
  Menaquinone <=> Menaquinol. Menaquinone + H+ + NADH <=> Menaquinol + NAD+ (R02964, EC 1.6.5.2). Catalysed by NAD(P)H dehydrogenase (quinone): wrbA (THI_1579), THI_1684.
  Phylloquinol <=> Phylloquinone. Phylloquinone + NADH + H+ <=> Phylloquinol + NAD+ (R03816, EC 1.6.5.2). Catalysed by NAD(P)H dehydrogenase (quinone): wrbA, THI_1684.
  L-Valine <=> 3-Methyl-2-oxobutanoic acid. L-Valine + Pyruvate <=> 3-Methyl-2-oxobutanoic acid + L-Alanine (R01215, EC 2.6.1.66). Catalysed by alanine-synthesizing transaminase: THI_2443.
  2-Oxoglutarate <=> Succinyl-CoA. 2-Oxoglutarate + CoA + NAD+ <=> Succinyl-CoA + CO2 + NADH + H+ (R08549, EC 1.2.1.105). Catalysed by 2-oxoglutarate dehydrogenase E1 component: sucA (THI_1671); dihydrolipoyl dehydrogenase: THI_0061, odhL, THI_2235, lpdA; 2-oxoglutarate dehydrogenase E2 component (dihydrolipoamide succinyltransferase): sucB (THI_1672).
  L-Glutamate <=> 2-Oxoglutarate. 2 L-Glutamate + NADP+ <=> L-Glutamine + 2-Oxoglutarate + NADPH + H+ (R00114, EC 1.4.1.13). Catalysed by glutamate synthase (NADPH) large chain: gltB (THI_0884); glutamate synthase (NADPH) small chain: gltD (THI_0885).
  L-Glutamate <=> L-Glutamyl 5-phosphate. ATP + L-Glutamate <=> ADP + L-Glutamyl 5-phosphate (R00239, EC 2.7.2.11). Catalysed by glutamate 5-kinase: proB (THI_0636).
  L-Glutamate <=> N-Acetyl-L-glutamate. Acetyl-CoA + L-Glutamate <=> CoA + N-Acetyl-L-glutamate (R00259, EC 2.3.1.1). Catalysed by glutamate N-acetyltransferase / amino-acid N-acetyltransferase: argJ (THI_0411); amino-acid N-acetyltransferase: argA (THI_1350).
  N-Acetyl-L-glutamate <=> N-Acetyl-L-glutamate 5-phosphate. ATP + N-Acetyl-L-glutamate <=> ADP + N-Acetyl-L-glutamate 5-phosphate (R02649, EC 2.7.2.8). Catalysed by acetylglutamate kinase: argB (THI_0675).
  Uroporphyrinogen I <=> Coproporphyrinogen I. Uroporphyrinogen I <=> Coproporphyrinogen I + 4 CO2 (R04972, EC 4.1.1.37). Catalysed by uroporphyrinogen decarboxylase: hemE.
  Heme <=> Heme O. Heme + H2O + trans,trans-Farnesyl diphosphate <=> Heme O + Diphosphate (R07411, EC 2.5.1.141). Catalysed by heme o synthase: THI_2988.
  Heme O <=> Heme A. Heme O + H2O + 2 Acceptor <=> Heme A + 2 Reduced acceptor (R07412, EC 1.17.99.9). Catalysed by heme a synthase: THI_2989.
  Heme <=> Biliverdin-IX-delta. Heme + 3 Reduced acceptor + 3 Oxygen <=> Biliverdin-IX-delta + CO + Fe2+ + 3 Acceptor + 3 H2O (R11816, EC 1.14.99.58). Catalysed by heme oxygenase (biliverdin-IX-beta and delta-forming): THI_3530.
  3-Phospho-D-glycerate <=> 3-Phospho-D-glyceroyl phosphate. ATP + 3-Phospho-D-glycerate <=> ADP + 3-Phospho-D-glyceroyl phosphate (R01512, EC 2.7.2.3). Catalysed by phosphoglycerate kinase: cbbKP (THI_0163).
  3-Phospho-D-glycerate <=> 3-Phosphonooxypyruvate. 3-Phospho-D-glycerate + NAD+ <=> 3-Phosphonooxypyruvate + NADH + H+ (R01513, EC 1.1.1.95). Catalysed by D-3-phosphoglycerate dehydrogenase / 2-oxoglutarate reductase: THI_3820.
  L-Serine <=> Pyruvate. L-Serine <=> Pyruvate + Ammonia (R00220, EC 4.3.1.17, 4.3.1.19). Catalysed by L-serine dehydratase: sdaA (THI_2970); threonine dehydratase: ilvA (THI_3394).
  L-Serine <=> O-Phospho-L-serine. O-Phospho-L-serine + H2O <=> L-Serine + Orthophosphate (R00582, EC 3.1.3.3). Catalysed by phosphoserine phosphatase: THI_2110.
  O-Phospho-L-serine <=> 3-Phosphonooxypyruvate. O-Phospho-L-serine + 2-Oxoglutarate <=> 3-Phosphonooxypyruvate + L-Glutamate (R04173, EC 2.6.1.52). Catalysed by phosphoserine aminotransferase: THI_1968, serC (THI_2306).
  L-Cystathionine <=> L-Homocysteine. L-Cystathionine + H2O <=> L-Homocysteine + Ammonia + Pyruvate (R01286, EC 4.4.1.13). Catalysed by cysteine-S-conjugate beta-lyase: THI_2112.
  L-Homocysteine <=> L-Methionine. 5-Methyltetrahydrofolate + L-Homocysteine <=> Tetrahydrofolate + L-Methionine (R00946, EC 2.1.1.13). Catalysed by 5-methyltetrahydrofolate--homocysteine methyltransferase: THI_3355, THI_3781.
  2-(2'-Methylthio)ethylmalic acid <=> 3-(2'-Methylthio)ethylmalic acid (R08620, EC 4.2.1.170). Catalysed by 3-isopropylmalate/(R)-2-methylmalate dehydratase large subunit: leuC.
  2-Oxo-5-methylthiopentanoic acid <=> Homomethionine. 2-Oxo-5-methylthiopentanoic acid + L-Amino acid <=> Homomethionine + 2-Oxo acid (R08622, EC 2.6.1.-). Catalysed by branched-chain amino acid aminotransferase: ilvE.
  L-Homocysteine <=> L-Methionine. 5-Methyltetrahydropteroyltri-L-glutamate + L-Homocysteine <=> Tetrahydropteroyltri-L-glutamate + L-Methionine (R04405, EC 2.1.1.14). Catalysed by 5-methyltetrahydropteroyltriglutamate--homocysteine methyltransferase: metE (THI_3493).
  D-Glycerate <=> 2-Phospho-D-glycerate. D-Glycerate + ATP <=> 2-Phospho-D-glycerate + ADP (R08572, EC 2.7.1.165). Catalysed by glycerate 2-kinase: THI_3409.
  2-Phospho-D-glycerate <=> Phosphoenolpyruvate. 2-Phospho-D-glycerate <=> Phosphoenolpyruvate + H2O (R00658, EC 4.2.1.11). Catalysed by enolase 1/2/3: eno1 (THI_0525), eno2 (THI_2130), eno3 (THI_2657).
  2-Phospho-D-glycerate <=> 3-Phospho-D-glycerate (R01518, EC 5.4.2.11). Catalysed by 2,3-bisphosphoglycerate-dependent phosphoglycerate mutase: gpmA (THI_0970); 2,3-bisphosphoglycerate-dependent phosphoglycerate mutase: THI_0268.
  Ammonia <=> L-Glutamine. L-Glutamine + H2O <=> L-Glutamate + Ammonia (R00256, EC 6.3.5.5). Catalysed by carbamoyl-phosphate synthase large subunit: carB; carbamoyl-phosphate synthase small subunit: carA.
  L-Proline <=> (S)-1-Pyrroline-5-carboxylate. L-Proline + NAD+ <=> (S)-1-Pyrroline-5-carboxylate + NADH + H+ (R01248, EC 1.5.1.2). Catalysed by pyrroline-5-carboxylate reductase: proC (THI_0668).
  L-Proline <=> (S)-1-Pyrroline-5-carboxylate. L-Proline + NADP+ <=> (S)-1-Pyrroline-5-carboxylate + NADPH + H+ (R01251, EC 1.5.1.2). Catalysed by pyrroline-5-carboxylate reductase: proC.
  L-Proline <=> (S)-1-Pyrroline-5-carboxylate. L-Proline + Quinone <=> (S)-1-Pyrroline-5-carboxylate + Hydroquinone (R01253, EC 1.5.5.2). Catalysed by RHH-type transcriptional regulator, proline utilization regulon repressor / proline dehydrogenase / delta 1-pyrroline-5-carboxylate dehydrogenase: putA (THI_0912).
  ATP + Glycerol <=> ADP + sn-Glycerol 3-phosphate (R00847, EC 2.7.1.30). Catalysed by glycerol kinase: glpK (THI_0733).
  CDP-diacylglycerol <=> Phosphatidylserine. CDP-diacylglycerol + L-Serine <=> CMP + Phosphatidylserine (R01800, EC 2.7.8.8). Catalysed by CDP-diacylglycerol---serine O-phosphatidyltransferase: pssA (THI_2484).
  Phosphatidylserine <=> Phosphatidylethanolamine. Phosphatidylserine <=> Phosphatidylethanolamine + CO2 (R02055, EC 4.1.1.65). Catalysed by phosphatidylserine decarboxylase: THI_2485.
  Phosphatidate <=> CDP-diacylglycerol. CTP + Phosphatidate <=> Diphosphate + CDP-diacylglycerol (R01799, EC 2.7.7.41). Catalysed by phosphatidate cytidylyltransferase: THI_2467.
  Phosphatidate <=> 1-Acyl-sn-glycerol 3-phosphate. Phosphatidate + CoA <=> 1-Acyl-sn-glycerol 3-phosphate + Acyl-CoA (R02241, EC 2.3.1.51). Catalysed by 1-acyl-sn-glycerol-3-phosphate acyltransferase: THI_0026, THI_2950.
  Phosphatidylcholine <=> 1,2-Diacyl-sn-glycerol. Phosphatidylcholine + H2O <=> 1,2-Diacyl-sn-glycerol + Choline phosphate (R01312, EC 3.1.4.3). Catalysed by phospholipase C: THI_3248.
  1,2-Diacyl-sn-glycerol <=> Phosphatidate. ATP + 1,2-Diacyl-sn-glycerol <=> ADP + Phosphatidate (R02240, EC 2.7.1.107). Catalysed by diacylglycerol kinase (ATP): dgkA (THI_3288).
  Phosphatidylethanolamine <=> 1,2-Diacyl-sn-glycerol. Phosphatidylethanolamine + H2O <=> 1,2-Diacyl-sn-glycerol + Ethanolamine phosphate (R02052, EC 3.1.4.3). Catalysed by phospholipase C: THI_3248.
  Phosphatidylethanolamine <=> Phosphatidyl-N-methylethanolamine. S-Adenosyl-L-methionine + Phosphatidylethanolamine <=> S-Adenosyl-L-homocysteine + Phosphatidyl-N-methylethanolamine (R02056, EC 2.1.1.17). Catalysed by phosphatidylethanolamine/phosphatidyl-N-methylethanolamine N-methyltransferase: THI_3352.
  Phosphatidyl-N-methylethanolamine <=> Phosphatidyl-N-dimethylethanolamine. S-Adenosyl-L-methionine + Phosphatidyl-N-methylethanolamine <=> S-Adenosyl-L-homocysteine + Phosphatidyl-N-dimethylethanolamine (R03424, EC 2.1.1.71). Catalysed by phosphatidylethanolamine/phosphatidyl-N-methylethanolamine N-methyltransferase: THI_3352.
  Phosphatidyl-N-dimethylethanolamine <=> Phosphatidylcholine. S-Adenosyl-L-methionine + Phosphatidyl-N-dimethylethanolamine <=> S-Adenosyl-L-homocysteine + Phosphatidylcholine (R01320, EC 2.1.1.71). Catalysed by phosphatidylethanolamine/phosphatidyl-N-methylethanolamine N-methyltransferase: THI_3352.
  ADP <=> ATP. ATP + NDP <=> ADP + Nucleoside triphosphate (R00331, EC 2.7.4.6). Catalysed by nucleoside-diphosphate kinase: ndk (THI_2202).
  L-Glutamate 5-semialdehyde <=> L-Glutamyl 5-phosphate. L-Glutamate 5-semialdehyde + Orthophosphate + NADP+ <=> L-Glutamyl 5-phosphate + NADPH + H+ (R03313, EC 1.2.1.41). Catalysed by glutamate-5-semialdehyde dehydrogenase: proA (THI_3457).
  N-Acetyl-L-glutamate 5-semialdehyde <=> N-Acetyl-L-glutamate 5-phosphate. N-Acetyl-L-glutamate 5-semialdehyde + Orthophosphate + NADP+ <=> N-Acetyl-L-glutamate 5-phosphate + NADPH + H+ (R03443, EC 1.2.1.38). Catalysed by N-acetyl-gamma-glutamyl-phosphate reductase: argC (THI_0096).
  S-Adenosylmethioninamine + Putrescine <=> Spermidine. S-Adenosylmethioninamine + Putrescine <=> 5'-Methylthioadenosine + Spermidine (R01920, EC 2.5.1.16). Catalysed by spermidine synthase: THI_0317.
  sn-Glycerol 3-phosphate <=> Glycerone phosphate. sn-Glycerol 3-phosphate + NAD+ <=> Glycerone phosphate + NADH + H+ (R00842, EC 1.1.1.94). Catalysed by glycerol-3-phosphate dehydrogenase (NAD(P)+): gpsA (THI_0974), THI_3227.
  sn-Glycerol 3-phosphate <=> Glycerone phosphate. sn-Glycerol 3-phosphate + NADP+ <=> Glycerone phosphate + NADPH + H+ (R00844, EC 1.1.1.94). Catalysed by glycerol-3-phosphate dehydrogenase (NAD(P)+): gpsA, THI_3227.
  sn-Glycerol 3-phosphate <=> Glycerone phosphate. sn-Glycerol 3-phosphate + FAD <=> Glycerone phosphate + FADH2 (R00848, EC 1.1.5.3). Catalysed by glycerol-3-phosphate dehydrogenase: glpD (THI_0283).
  sn-Glycerol 3-phosphate <=> 1-Acyl-sn-glycerol 3-phosphate. Acyl phosphate + sn-Glycerol 3-phosphate <=> 1-Acyl-sn-glycerol 3-phosphate + Orthophosphate (R12241, EC 2.3.1.275). Catalysed by acyl phosphate:glycerol-3-phosphate acyltransferase: conserved hypothetical protein (THI_1664).
  D-Ribulose 5-phosphate <=> D-Xylulose 5-phosphate (R01529, EC 5.1.3.1). Catalysed by ribulose-phosphate 3-epimerase: rpe (THI_3736).
  2-Polyprenyl-6-methoxy-1,4-benzoquinone <=> 2-Polyprenyl-3-methyl-6-methoxy-1,4-benzoquinone. 2-Polyprenyl-6-methoxy-1,4-benzoquinone + S-Adenosyl-L-methionine <=> 2-Polyprenyl-3-methyl-6-methoxy-1,4-benzoquinone + S-Adenosyl-L-homocysteine (R08774). Catalysed by demethylmenaquinone methyltransferase / 2-methoxy-6-polyprenyl-1,4-benzoquinol methylase: ubiE.
  D-Fructose 6-phosphate <=> D-Fructose 1,6-bisphosphate. ATP + D-Fructose 6-phosphate <=> ADP + D-Fructose 1,6-bisphosphate (R00756, EC 2.7.1.11). Catalysed by 6-phosphofructokinase 2: THI_1131.
  D-Fructose 1,6-bisphosphate <=> Glycerone phosphate + D-Glyceraldehyde 3-phosphate (R01068, EC 4.1.2.13). Catalysed by fructose-bisphosphate aldolase, class II: cbbA1 (THI_0164); fructose-bisphosphate aldolase / 6-deoxy-5-ketofructose 1-phosphate synthase: THI_0524.
  D-Glyceraldehyde 3-phosphate <=> Glycerone phosphate (R01015, EC 5.3.1.1). Catalysed by triosephosphate isomerase (TIM): tpiA (THI_2642).
  D-Glyceraldehyde 3-phosphate <=> 3-Phospho-D-glyceroyl phosphate. D-Glyceraldehyde 3-phosphate + Orthophosphate + NAD+ <=> 3-Phospho-D-glyceroyl phosphate + NADH + H+ (R01061, EC 1.2.1.12). Catalysed by glyceraldehyde 3-phosphate dehydrogenase (phosphorylating): cbbG (THI_0162).
  D-Glyceraldehyde 3-phosphate + D-Fructose 6-phosphate <=> D-Erythrose 4-phosphate + D-Xylulose 5-phosphate. D-Fructose 6-phosphate + D-Glyceraldehyde 3-phosphate <=> D-Erythrose 4-phosphate + D-Xylulose 5-phosphate (R01067, EC 2.2.1.1). Catalysed by transketolase: cbbT (THI_0160).
  D-Glyceraldehyde 3-phosphate + Sedoheptulose 7-phosphate <=> D-Xylulose 5-phosphate + D-Ribose 5-phosphate. Sedoheptulose 7-phosphate + D-Glyceraldehyde 3-phosphate <=> D-Ribose 5-phosphate + D-Xylulose 5-phosphate (R01641, EC 2.2.1.1). Catalysed by transketolase: cbbT.
  D-Ribose 5-phosphate <=> 5-Phospho-alpha-D-ribose 1-diphosphate. ATP + D-Ribose 5-phosphate <=> AMP + 5-Phospho-alpha-D-ribose 1-diphosphate (R01049, EC 2.7.6.1). Catalysed by ribose-phosphate pyrophosphokinase: prs (THI_0383).
  D-Ribose 5-phosphate <=> D-Ribulose 5-phosphate (R01056, EC 5.3.1.6). Catalysed by ribose 5-phosphate isomerase A: rpiA (THI_2687).
  D-Glyceraldehyde 3-phosphate + Sedoheptulose 7-phosphate <=> D-Erythrose 4-phosphate + D-Fructose 6-phosphate. Sedoheptulose 7-phosphate + D-Glyceraldehyde 3-phosphate <=> D-Erythrose 4-phosphate + D-Fructose 6-phosphate (R08575, EC 2.2.1.2). Catalysed by transaldolase: talB (THI_0154).
  D-Fructose 6-phosphate <=> D-Fructose 1,6-bisphosphate. D-Fructose 1,6-bisphosphate + H2O <=> D-Fructose 6-phosphate + Orthophosphate (R00762, EC 3.1.3.11). Catalysed by fructose-1,6-bisphosphatase I / sedoheptulose-1,7-bisphosphatase: cbbFC1 (THI_0158); fructose-1,6-bisphosphatase I: cbbFC2 (THI_2216).
  D-Fructose 1,6-bisphosphate <=> 6-Deoxy-5-ketofructose 1-phosphate. Methylglyoxal + D-Fructose 1,6-bisphosphate <=> D-Glyceraldehyde 3-phosphate + 6-Deoxy-5-ketofructose 1-phosphate (R10049, EC 2.2.1.11). Catalysed by fructose-bisphosphate aldolase / 6-deoxy-5-ketofructose 1-phosphate synthase: THI_0524.
  L-2-Aminoadipate <=> 2-Oxoadipate. L-2-Aminoadipate + 2-Oxoglutarate <=> 2-Oxoadipate + L-Glutamate (R01939, EC 2.6.1.39). Catalysed by 2-aminoadipate transaminase: THI_3338.
  2-Oxoadipate <=> Glutaryl-CoA. 2-Oxoadipate + CoA + NAD+ <=> Glutaryl-CoA + CO2 + NADH + H+ (R01933, EC 1.2.1.-). Catalysed by dihydrolipoyl dehydrogenase: THI_0061, odhL, THI_2235, lpdA; 2-oxoglutarate dehydrogenase E2 component (dihydrolipoamide succinyltransferase): sucB.
  Glutaryl-CoA <=> Crotonoyl-CoA. Glutaryl-CoA + Electron-transferring flavoprotein <=> Crotonoyl-CoA + Reduced electron-transferring flavoprotein + CO2 (R02488, EC 1.3.8.6). Catalysed by glutaryl-CoA dehydrogenase: gcdH (THI_0289).
  Indole <=> L-Tryptophan. L-Serine + Indole <=> L-Tryptophan + H2O (R00674, EC 4.2.1.20). Catalysed by tryptophan synthase alpha chain: trpA; tryptophan synthase beta chain: trpB.
  L-Arginine <=> Urea + L-Ornithine. L-Arginine + H2O <=> L-Ornithine + Urea (R00551, EC 3.5.3.1). Catalysed by arginase: arcA (THI_2516).
  Urea <=> Urea-1-carboxylate. ATP + Urea + HCO3- <=> ADP + Orthophosphate + Urea-1-carboxylate (R00774, EC 6.3.4.6). Catalysed by urea/guanidine carboxylase: THI_3696.
  Urea-1-carboxylate <=> CO2. Urea-1-carboxylate + H2O <=> 2 CO2 + 2 Ammonia (R00005, EC 3.5.1.54). Catalysed by allophanate hydrolase: THI_3695.
  L-Arginine <=> Agmatine. L-Arginine <=> Agmatine + CO2 (R00566, EC 4.1.1.19). Catalysed by arginine decarboxylase: THI_1883.
  Agmatine <=> Putrescine. Agmatine + H2O <=> Putrescine + Urea (R01157, EC 3.5.3.11). Catalysed by agmatinase: THI_0191.
  Prephenate <=> 3-(4-Hydroxyphenyl)pyruvate. Prephenate + NAD+ <=> 3-(4-Hydroxyphenyl)pyruvate + CO2 + NADH + H+ (R01728, EC 1.3.1.12). Catalysed by prephenate dehydrogenase: THI_2303.
  Isocitrate <=> 2-Oxoglutarate. Isocitrate + NAD+ <=> 2-Oxoglutarate + CO2 + NADH + H+ (R00709, EC 1.1.1.41). Catalysed by isocitrate dehydrogenase (NAD+): idh2 (THI_2911).
  Isocitrate <=> Oxalosuccinate. Isocitrate + NADP+ <=> Oxalosuccinate + NADPH + H+ (R01899, EC 1.1.1.42). Catalysed by isocitrate dehydrogenase: icd (THI_1758).
  Oxalosuccinate <=> 2-Oxoglutarate. Oxalosuccinate <=> 2-Oxoglutarate + CO2 (R00268, EC 1.1.1.42). Catalysed by isocitrate dehydrogenase: icd.
  (S)-Malate <=> Fumarate. (S)-Malate <=> Fumarate + H2O (R01082, EC 4.2.1.2). Catalysed by fumarate hydratase, class I: THI_2399; fumarate hydratase, class II: fumC (THI_2117).
  D-Glucose 1-phosphate <=> alpha-D-Glucose 6-phosphate (R00959, EC 5.4.2.2). Catalysed by phosphoglucomutase: pgm (THI_1387); phosphomannomutase / phosphoglucomutase: manB.
  alpha-D-Glucose 6-phosphate <=> beta-D-Glucose 6-phosphate (R02739, EC 5.1.3.15, 5.3.1.9). Catalysed by glucose-6-phosphate 1-epimerase: THI_0964; glucose-6-phosphate isomerase: THI_1383.
  beta-D-Glucose 6-phosphate <=> D-Glucono-1,5-lactone 6-phosphate. beta-D-Glucose 6-phosphate + NADP+ <=> D-Glucono-1,5-lactone 6-phosphate + NADPH + H+ (R02736, EC 1.1.1.363, 1.1.1.49). Catalysed by glucose-6-phosphate 1-dehydrogenase: zwf (THI_1392).
  D-Glucono-1,5-lactone 6-phosphate <=> 6-Phospho-D-gluconate. D-Glucono-1,5-lactone 6-phosphate + H2O <=> 6-Phospho-D-gluconate (R02035, EC 3.1.1.31). Catalysed by 6-phosphogluconolactonase: THI_1391.
  beta-D-Glucose 6-phosphate <=> D-Glucono-1,5-lactone 6-phosphate. beta-D-Glucose 6-phosphate + NAD+ <=> D-Glucono-1,5-lactone 6-phosphate + NADH + H+ (R10907, EC 1.1.1.363). Catalysed by glucose-6-phosphate 1-dehydrogenase: zwf.
  alpha-D-Glucose 6-phosphate <=> beta-D-Fructose 6-phosphate (R02740, EC 5.3.1.9). Catalysed by glucose-6-phosphate isomerase: THI_1383.
  alpha-D-Glucose 6-phosphate <=> D-Fructose 6-phosphate (R13199, EC 5.3.1.9). Catalysed by glucose-6-phosphate isomerase: THI_1383.
  D-Glucose 1-phosphate <=> D-Glucose 6-phosphate (R08639, EC 5.4.2.2). Catalysed by phosphoglucomutase: pgm; phosphomannomutase / phosphoglucomutase: manB.
  D-Glucose 6-phosphate <=> D-Glucose. ATP + D-Glucose <=> ADP + D-Glucose 6-phosphate (R00299, EC 2.7.1.2). Catalysed by glucokinase: glk (THI_0007).
  D-Glucose 6-phosphate <=> D-Fructose 6-phosphate (R00771, EC 5.3.1.9). Catalysed by glucose-6-phosphate isomerase: THI_1383.
  1D-myo-Inositol 3-phosphate <=> myo-Inositol. 1D-myo-Inositol 3-phosphate + H2O <=> myo-Inositol + Orthophosphate (R01187, EC 3.1.3.25). Catalysed by myo-inositol-1(or 4)-monophosphatase: THI_1216, THI_1249.
  Starch <=> D-Glucose 1-phosphate. Starch + Orthophosphate <=> Amylose + D-Glucose 1-phosphate (R02111, EC 2.4.1.1). Catalysed by glycogen phosphorylase: glgP (THI_1384); 4-alpha-glucanotransferase: malQ (THI_1390).
  L-Homoserine <=> O-Succinyl-L-homoserine. Succinyl-CoA + L-Homoserine <=> CoA + O-Succinyl-L-homoserine (R01777, EC 2.3.1.46). Catalysed by homoserine O-acetyltransferase/O-succinyltransferase: metX (THI_0239).
  Succinate <=> Succinyl-CoA. ATP + Succinate + CoA <=> ADP + Orthophosphate + Succinyl-CoA (R00405, EC 6.2.1.5). Catalysed by succinyl-CoA synthetase alpha subunit: sucD (THI_1046); succinyl-CoA synthetase beta subunit: sucC (THI_1045).
  Succinate <=> Fumarate. Quinone + Succinate <=> Hydroquinone + Fumarate (R02164, EC 1.3.5.1). Catalysed by succinate dehydrogenase flavoprotein subunit: sdhA (THI_2713); succinate dehydrogenase iron-sulfur subunit: sdhB (THI_2712); succinate dehydrogenase cytochrome b subunit: THI_2715; succinate dehydrogenase membrane anchor subunit: THI_2714.
  L-Threonine <=> Glycine. L-Threonine <=> Glycine + Acetaldehyde (R00751, EC 4.1.2.48). Catalysed by threonine aldolase: ltaE (THI_2971).
  L-Threonine <=> 2-Oxobutanoate. L-Threonine <=> 2-Oxobutanoate + Ammonia (R00996, EC 4.3.1.19). Catalysed by threonine dehydratase: ilvA.
  Fe-coproporphyrin III <=> Coproporphyrin III. Fe-coproporphyrin III + 2 H+ <=> Coproporphyrin III + Fe2+ (R11329, EC 4.99.1.9). Catalysed by protoporphyrin/coproporphyrin ferrochelatase: hemH.
  Aminofructose 6-phosphate <=> Iminoerythrose 4-phosphate. Aminofructose 6-phosphate + D-Ribose 5-phosphate <=> Iminoerythrose 4-phosphate + Sedoheptulose 7-phosphate (R06590, EC 2.2.1.1). Catalysed by transketolase: cbbT.
  AMP <=> ADP. ATP + AMP <=> 2 ADP (R00127, EC 2.7.4.3). Catalysed by adenylate kinase: adk (THI_2095).
  IMP <=> 1-(5'-Phosphoribosyl)-5-formamido-4-imidazolecarboxamide. IMP + H2O <=> 1-(5'-Phosphoribosyl)-5-formamido-4-imidazolecarboxamide (R01127, EC 3.5.4.10). Catalysed by phosphoribosylaminoimidazolecarboxamide formyltransferase / IMP cyclohydrolase: purH (THI_3260).
  IMP <=> Xanthosine 5'-phosphate. IMP + NAD+ + H2O <=> Xanthosine 5'-phosphate + NADH + H+ (R01130, EC 1.1.1.205). Catalysed by IMP dehydrogenase: guaB (THI_2184).
  Xanthosine 5'-phosphate <=> Xanthosine. Xanthosine 5'-phosphate + H2O <=> Xanthosine + Orthophosphate (R02719, EC 3.1.3.5). Catalysed by 5'-nucleotidase: THI_3315; 5'/3'-nucleotidase: surE (THI_0420).
  Xanthosine <=> Xanthine. Xanthosine + Orthophosphate <=> Xanthine + alpha-D-Ribose 1-phosphate (R02297, EC 2.4.2.1). Catalysed by purine/pyrimidine-nucleoside phosphorylase: THI_2571.
  L-Asparagine <=> L-Aspartate. L-Asparagine + H2O <=> L-Aspartate + Ammonia (R00485, EC 3.5.1.1). Catalysed by L-asparaginase: THI_1567.
  Sulfate <=> Adenylyl sulfate. ATP + Sulfate <=> Diphosphate + Adenylyl sulfate (R00529, EC 2.7.7.4). Catalysed by bifunctional enzyme CysN/CysC: cysNC (THI_0352); sulfate adenylyltransferase subunit 1: cysN (THI_3139); sulfate adenylyltransferase subunit 2: cysD1 (THI_0353), cysD2 (THI_3138).
  L-Asparagine <=> L-Aspartate. ATP + L-Aspartate + L-Glutamine + H2O <=> AMP + Diphosphate + L-Asparagine + L-Glutamate (R00578, EC 6.3.5.4). Catalysed by asparagine synthase (glutamine-hydrolysing): THI_2087, THI_3184.
  5-Phosphoribosylamine <=> 5-Phospho-alpha-D-ribose 1-diphosphate. 5-Phosphoribosylamine + Diphosphate + L-Glutamate <=> L-Glutamine + 5-Phospho-alpha-D-ribose 1-diphosphate + H2O (R01072, EC 2.4.2.14). Catalysed by amidophosphoribosyltransferase: purF (THI_2693).
  L-Leucine <=> 4-Methyl-2-oxopentanoate. L-Leucine + 2-Oxoglutarate <=> 4-Methyl-2-oxopentanoate + L-Glutamate (R01090, EC 2.6.1.42). Catalysed by branched-chain amino acid aminotransferase: ilvE.
  Butanoyl-CoA <=> Crotonoyl-CoA. Butanoyl-CoA + FAD <=> FADH2 + Crotonoyl-CoA (R01175, EC 1.3.8.1, 1.3.8.7). Catalysed by butyryl-CoA dehydrogenase: bcd (THI_3277); acyl-CoA dehydrogenase: THI_0877.
  beta-D-Glucose <=> beta-D-Glucose 6-phosphate. ATP + beta-D-Glucose <=> ADP + beta-D-Glucose 6-phosphate (R01600, EC 2.7.1.2). Catalysed by glucokinase: glk.
  Apo-[acyl-carrier protein] <=> Acyl-carrier protein. CoA + Apo-[acyl-carrier protein] <=> Adenosine 3',5'-bisphosphate + Acyl-carrier protein (R01625, EC 2.7.8.7). Catalysed by holo-[acyl-carrier protein] synthase: THI_2765.
  alpha-D-Glucose <=> alpha-D-Glucose 6-phosphate. ATP + alpha-D-Glucose <=> ADP + alpha-D-Glucose 6-phosphate (R01786, EC 2.7.1.2). Catalysed by glucokinase: glk.
  N-Acetylornithine <=> N-Acetyl-L-glutamate 5-semialdehyde. N-Acetylornithine + 2-Oxoglutarate <=> N-Acetyl-L-glutamate 5-semialdehyde + L-Glutamate (R02283, EC 2.6.1.11). Catalysed by acetylornithine/N-succinyldiaminopimelate aminotransferase: argD (THI_1186).
  (S)-3-Hydroxybutanoyl-CoA <=> Crotonoyl-CoA. (S)-3-Hydroxybutanoyl-CoA <=> Crotonoyl-CoA + H2O (R03026, EC 4.2.1.150, 4.2.1.17). Catalysed by enoyl-CoA hydratase: fadB (THI_0338); short-chain-enoyl-CoA hydratase: THI_3114.
  (S)-2-Methylbutanoyl-CoA <=> 2-Methylbut-2-enoyl-CoA. (S)-2-Methylbutanoyl-CoA + Acceptor <=> 2-Methylbut-2-enoyl-CoA + Reduced acceptor (R03172, EC 1.3.8.1, 1.3.8.7). Catalysed by butyryl-CoA dehydrogenase: bcd; acyl-CoA dehydrogenase: THI_0877.
  5-Phosphoribosylamine <=> 5'-Phosphoribosylglycinamide. ATP + 5-Phosphoribosylamine + Glycine <=> ADP + Orthophosphate + 5'-Phosphoribosylglycinamide (R04144, EC 6.3.4.13). Catalysed by phosphoribosylamine---glycine ligase: purD (THI_1132).
  5'-Phosphoribosylglycinamide <=> 5'-Phosphoribosyl-N-formylglycinamide. 10-Formyltetrahydrofolate + 5'-Phosphoribosylglycinamide <=> Tetrahydrofolate + 5'-Phosphoribosyl-N-formylglycinamide (R04325, EC 2.1.2.2). Catalysed by phosphoribosylglycinamide formyltransferase 1: purN (THI_2813).
  5'-Phosphoribosyl-N-formylglycinamide <=> 2-(Formamido)-N1-(5'-phosphoribosyl)acetamidine. ATP + 5'-Phosphoribosyl-N-formylglycinamide + L-Glutamine + H2O <=> ADP + Orthophosphate + 2-(Formamido)-N1-(5'-phosphoribosyl)acetamidine + L-Glutamate (R04463, EC 6.3.5.3). Catalysed by phosphoribosylformylglycinamidine synthase: purL (THI_1850).
  2-(Formamido)-N1-(5'-phosphoribosyl)acetamidine <=> Aminoimidazole ribotide. ATP + 2-(Formamido)-N1-(5'-phosphoribosyl)acetamidine <=> ADP + Orthophosphate + Aminoimidazole ribotide (R04208, EC 6.3.3.1). Catalysed by phosphoribosylformylglycinamidine cyclo-ligase: purM (THI_1287).
  Aminoimidazole ribotide <=> 5-Carboxyamino-1-(5-phospho-D-ribosyl)imidazole. ATP + Aminoimidazole ribotide + HCO3- <=> ADP + Orthophosphate + 5-Carboxyamino-1-(5-phospho-D-ribosyl)imidazole (R07404, EC 6.3.4.18). Catalysed by 5-(carboxyamino)imidazole ribonucleotide synthase: THI_1038.
  5-Carboxyamino-1-(5-phospho-D-ribosyl)imidazole <=> 1-(5-Phospho-D-ribosyl)-5-amino-4-imidazolecarboxylate (R07405, EC 5.4.99.18). Catalysed by 5-(carboxyamino)imidazole ribonucleotide mutase: purE (THI_1037).
  1-(5-Phospho-D-ribosyl)-5-amino-4-imidazolecarboxylate <=> 1-(5'-Phosphoribosyl)-5-amino-4-(N-succinocarboxamide)-imidazole. ATP + 1-(5-Phospho-D-ribosyl)-5-amino-4-imidazolecarboxylate + L-Aspartate <=> ADP + Orthophosphate + 1-(5'-Phosphoribosyl)-5-amino-4-(N-succinocarboxamide)-imidazole (R04591, EC 6.3.2.6). Catalysed by phosphoribosylaminoimidazole-succinocarboxamide synthase: purC (THI_1034).
  1-(5'-Phosphoribosyl)-5-amino-4-(N-succinocarboxamide)-imidazole <=> 1-(5'-Phosphoribosyl)-5-amino-4-imidazolecarboxamide. 1-(5'-Phosphoribosyl)-5-amino-4-(N-succinocarboxamide)-imidazole <=> Fumarate + 1-(5'-Phosphoribosyl)-5-amino-4-imidazolecarboxamide (R04559, EC 4.3.2.2). Catalysed by adenylosuccinate lyase: purB (THI_0110).
  1-(5'-Phosphoribosyl)-5-amino-4-imidazolecarboxamide <=> 1-(5'-Phosphoribosyl)-5-formamido-4-imidazolecarboxamide. 10-Formyltetrahydrofolate + 1-(5'-Phosphoribosyl)-5-amino-4-imidazolecarboxamide <=> Tetrahydrofolate + 1-(5'-Phosphoribosyl)-5-formamido-4-imidazolecarboxamide (R04560, EC 2.1.2.3). Catalysed by phosphoribosylaminoimidazolecarboxamide formyltransferase / IMP cyclohydrolase: purH.
  5'-Phosphoribosylglycinamide <=> 5'-Phosphoribosyl-N-formylglycinamide. Formate + ATP + 5'-Phosphoribosylglycinamide <=> ADP + Orthophosphate + 5'-Phosphoribosyl-N-formylglycinamide (R06974, EC 6.3.1.21). Catalysed by phosphoribosylglycinamide formyltransferase 2: purT (THI_0677).
  (2S,3S)-3-Hydroxy-2-methylbutanoyl-CoA <=> 2-Methylbut-2-enoyl-CoA. (2S,3S)-3-Hydroxy-2-methylbutanoyl-CoA <=> 2-Methylbut-2-enoyl-CoA + H2O (R04204, EC 4.2.1.17). Catalysed by enoyl-CoA hydratase: fadB.
  2-Octaprenyl-6-methoxy-1,4-benzoquinone <=> 2-Octaprenyl-3-methyl-6-methoxy-1,4-benzoquinone. 2-Octaprenyl-6-methoxy-1,4-benzoquinone + S-Adenosyl-L-methionine <=> 2-Octaprenyl-3-methyl-6-methoxy-1,4-benzoquinone + S-Adenosyl-L-homocysteine (R04990). Catalysed by demethylmenaquinone methyltransferase / 2-methoxy-6-polyprenyl-1,4-benzoquinol methylase: ubiE.
  Ethanol <=> Acetaldehyde. Ethanol + 2 Ferricytochrome c <=> 2 Ferrocytochrome c + Acetaldehyde + 2 H+ (R05198, EC 1.1.2.8). Catalysed by alcohol dehydrogenase (cytochrome c): THI_0488.
  2-Octaprenyl-3-methyl-5-hydroxy-6-methoxy-1,4-benzoquinone <=> Ubiquinone-8. 2-Octaprenyl-3-methyl-5-hydroxy-6-methoxy-1,4-benzoquinone + S-Adenosyl-L-methionine <=> Ubiquinone-8 + S-Adenosyl-L-homocysteine (R05614, EC 2.1.1.64). Catalysed by 2-polyprenyl-6-hydroxyphenyl methylase / 3-demethylubiquinone-9 3-methyltransferase: ubiG.
  Ethanol <=> Acetaldehyde. Ethanol + Ubiquinone <=> Acetaldehyde + Ubiquinol (R09479, EC 1.1.5.5). Catalysed by alcohol dehydrogenase (quinone), cytochrome c subunit: THI_0314.
  UDP-glucose <=> D-Glucose 1-phosphate. UTP + D-Glucose 1-phosphate <=> Diphosphate + UDP-glucose (R00289, EC 2.7.7.9). Catalysed by UTP--glucose-1-phosphate uridylyltransferase: galU (THI_2228).
  D-Fructose <=> D-Fructose 6-phosphate. ATP + D-Fructose <=> ADP + D-Fructose 6-phosphate (R00760, EC 2.7.1.4). Catalysed by fructokinase: mak (THI_1896).
  Sucrose 6'-phosphate <=> Sucrose. Sucrose 6'-phosphate + H2O <=> Sucrose + Orthophosphate (R00805, EC 3.1.3.24). Catalysed by sucrose-6-phosphatase: THI_3226.
  Prephytoene diphosphate <=> all-trans-Phytoene + Diphosphate (R07270, EC 2.5.1.32). Catalysed by 15-cis-phytoene synthase: THI_2081.
  Enzyme N6-(dihydrolipoyl)lysine + NAD+ <=> Enzyme N6-(lipoyl)lysine + NADH + H+ (R07618, EC 1.8.1.4). Catalysed by dihydrolipoyl dehydrogenase: THI_0061, odhL, THI_2235, lpdA.

[Other genes on the map]
  plsX (THI_2783): Fatty acid/phospholipid synthesis protein plsX [K03621; EC 2.3.1.274]

[Modules complete in this genome]
  Valine/isoleucine biosynthesis, pyruvate => valine / 2-oxobutanoate => isoleucine (M00019)
  Shikimate pathway, phosphoenolpyruvate + erythrose-4P => chorismate (M00022)
  Tryptophan biosynthesis, chorismate => tryptophan (M00023)
  Phenylalanine biosynthesis, chorismate => phenylpyruvate => phenylalanine (M00024)
  Histidine biosynthesis, PRPP => histidine (M00026)
  Glyoxylate cycle (M00012)
  Pantothenate biosynthesis, valine/L-aspartate => pantothenate (M00119)
  Threonine biosynthesis, aspartate => homoserine => threonine (M00018)
  Heme biosynthesis, plants and bacteria, glutamate => heme (M00121)
  Leucine biosynthesis, 2-oxoisovalerate => 2-oxoisocaproate (M00432)
  dTDP-L-Rha biosynthesis, Glc-1P => dTDP-L-Rha (M00793)

[Related pathways]
  Glycolysis / Gluconeogenesis; Citrate cycle (TCA cycle); Pentose phosphate pathway; Ubiquinone and other terpenoid-quinone biosynthesis; Arginine biosynthesis; Purine metabolism; Alanine, aspartate and glutamate metabolism; Glycine, serine and threonine metabolism; Monobactam biosynthesis; Cysteine and methionine metabolism; Valine, leucine and isoleucine degradation; Valine, leucine and isoleucine biosynthesis; Lysine biosynthesis; Carbapenem biosynthesis; Histidine metabolism; Tryptophan metabolism; Phenylalanine, tyrosine and tryptophan biosynthesis; Novobiocin biosynthesis; Cyanoamino acid metabolism; Starch and sucrose metabolism; Streptomycin biosynthesis; Polyketide sugar unit biosynthesis; Acarbose and validamycin biosynthesis; Glycerophospholipid metabolism; alpha-Linolenic acid metabolism; Glyoxylate and dicarboxylate metabolism; Butanoate metabolism; Riboflavin metabolism; Pantothenate and CoA biosynthesis; Porphyrin metabolism; Terpenoid backbone biosynthesis; Carotenoid biosynthesis; Biosynthesis of various plant secondary metabolites
